SGB_021 (petemeng/metagenomics-best-practices): N-acetylglucosamine degradation I
Organism: an organism or community that the file does not name
4 reactions and 3 genes.

1. N-Acetyl-D-glucosamine-6-phosphate amidohydrolase (rxn01484_c0), EC 3.5.1.25
   H2O + N-Acetyl-D-glucosamine 6-phosphate → Acetate + D-Glucosamine phosphate  (cytosol)
   Genes: SGB_021__k141_54383_5

2. N-Acetyl-D-galactosamine 6-phosphate amidohydrolase (rxn03504_c0), EC 3.5.1.25
   H2O + N-Acetyl-D-galactosamine 6-phosphate ⇌ Acetate + D-Galactosamine 6-phosphate  (cytosol)
   Genes: SGB_021__k141_54383_5

3. D-glucosamine-6-phosphate aminohydrolase (ketol isomerizing) (rxn00552_c0), EC 3.5.99.6
   H2O + D-Glucosamine phosphate → NH3 + D-fructose-6-phosphate  (cytosol)
   Genes: SGB_021__k141_32847_9 or SGB_021__k141_5328_3

4. D-glucosamine-6-phosphate aminohydrolase (ketol isomerizing) (rxn15061_c0), EC 3.5.99.6
   H2O + D-Glucosamine phosphate → NH3 + 6-O-phosphonato-beta-D-fructofuranose  (cytosol)
   Genes: SGB_021__k141_32847_9 or SGB_021__k141_5328_3

Genes: SGB_021__k141_32847_9, SGB_021__k141_5328_3, SGB_021__k141_54383_5